C_beijerinckii_13821 (DriesClose/Validation-PaRMMoSaHN): L-arginine degradation X (arginine monooxygenase pathway)
Organism: an organism or community that the file does not name
9 reactions and 2 genes.

1. Acetamide amidohydrolase, EC 3.5.1.4
   H2O + Acetamide → NH3 + Acetate  (cytosol)
   Genes: EGBHEG_01880

2. L-Arginine:oxygen 2-oxidoreductase (decarboxylating), EC 1.13.12.1
   O2 + L-Arginine → H2O + CO2 + 4-Guanidinobutanamide  (cytosol)
   Genes: EGBHEG_09235

3. 4-Guanidinobutanamide amidohydrolase, EC 3.5.1.4
   H2O + 4-Guanidinobutanamide → NH3 + 4-Guanidinobutanoate  (cytosol)
   Genes: EGBHEG_01880

4. 4-Guanidinobutanoate amidinohydrolase, EC 3.5.3.7
   H2O + 4-Guanidinobutanoate → Urea + GABA  (cytosol)

5. 2-phenylacetamide amidohydrolase, EC 3.5.1.4
   H2O + H+ + 2-Phenylacetamide → NH3 + PACT  (cytosol)
   Genes: EGBHEG_01880

6. Indole-3-acetamide amidohydrolase, EC 3.5.1.4
   H2O + Indole-3-acetamide → NH3 + Indoleacetate  (cytosol)
   Genes: EGBHEG_01880

7. AMID5, EC 3.5.1.4
   H2O + Acrylamide → NH3 + Acrylate  (cytosol)
   Genes: EGBHEG_01880

8. Acylamide aminohydrolase, EC 3.5.1.4
   H2O + Benzamide → NH3 + Benzoate  (cytosol)
   Genes: EGBHEG_01880

9. Monocarboxylic acid amide amidohydrolase, EC 3.5.1.4
   H2O + Monocarboxylic acid amide → NH3 + Carboxylic acid  (cytosol)
   Genes: EGBHEG_01880

Genes: EGBHEG_01880, EGBHEG_09235